taxiphyllin biosynthesis in Escherichia coli str. K-12 substr. MG1655
Subsystem of results_no_weight_file (opencobra/cobratoolbox), a genome-scale metabolic model of Escherichia coli str. K-12 substr. MG1655. It holds 6 reactions.
The model file names no subsystems; reactions are grouped by the subsystem or pathway that their identifiers have in BiGG, VMH, KEGG or MetaCyc, so a group may be only a fragment of its pathway.

1. rxn02998
   H+ + NADPH + O2 + (Z)-4-Hydroxyphenylacetaldehyde-oxime <=> 2 H2O + NADP+ + 4-Hydroxymandelonitrile  (cytosol)

2. UDPglucose:4-hydroxymandelonitrile glucosyltransferase
   udpg + 4-Hydroxymandelonitrile <=> UDP C9H11N2O12P2 + Taxiphyllin  (cytosol)

3. rxn02998
   H+ + O2 + NADPH + (Z)-4-Hydroxyphenylacetaldehyde-oxime <=> 2 H2O + NADP+ + 4-Hydroxymandelonitrile  (extracellular space)

4. UDPglucose:4-hydroxymandelonitrile glucosyltransferase
   udpg + 4-Hydroxymandelonitrile <=> UDP C9H11N2O12P2 + Taxiphyllin  (extracellular space)

5. rxn02998
   H+ + O2 + NADPH + (Z)-4-Hydroxyphenylacetaldehyde-oxime <=> 2 H2O + NADP+ + 4-Hydroxymandelonitrile  (periplasm)

6. UDPglucose:4-hydroxymandelonitrile glucosyltransferase
   udpg + 4-Hydroxymandelonitrile <=> UDP C9H11N2O12P2 + Taxiphyllin  (periplasm)